Valine, leucine and isoleucine degradation in Methylomonas methanica MC09
Subsystem of KBase model GCF_000214665.1, a genome-scale metabolic model of Methylomonas methanica MC09. It holds 4 reactions and 3 genes.
The model file names no subsystems; reactions are grouped by the subsystem or pathway that their identifiers have in BiGG, VMH, KEGG or MetaCyc, so a group may be only a fragment of its pathway.

1. L-Isoleucine:2-oxoglutarate aminotransferase (rxn01575_c0), EC 2.6.1.42
   2-Oxoglutarate + L-Isoleucine <=> L-Glutamate + 3MOP  (cytosol)
   Genes: METME_RS10575 and METME_RS12940
   KEGG R02199

2. L-Valine:2-oxoglutarate aminotransferase (rxn00903_c0), EC 2.6.1.42, 2.6.1.6
   2-Oxoglutarate + L-Valine <=> L-Glutamate + 3-Methyl-2-oxobutanoate  (cytosol)
   Genes: METME_RS10575 and METME_RS12940
   KEGG R01214

3. L-Leucine:2-oxoglutarate aminotransferase (rxn00806_c0), EC 2.6.1.42, 2.6.1.6, 2.6.1.67
   2-Oxoglutarate + L-Leucine <=> L-Glutamate + 4MOP  (cytosol)
   Genes: METME_RS10575 and METME_RS12940
   KEGG R01090

4. acetyl-CoA:propanoyl-CoA 2-C-acetyltransferase (rxn00676_c0), EC 2.3.1.16, 2.3.1.9
   Acetyl-CoA + Propionyl-CoA <=> CoA + 2-Methylacetoacetyl-CoA  (cytosol)
   Genes: METME_RS13140
   KEGG R00927

Genes: METME_RS10575, METME_RS12940, METME_RS13140